1091045.3 (emmamglass/PATHGENN): Ubiquinone and other terpenoid-quinone biosynthesis
Organism: Cutibacterium acnes subsp. defendens ATCC 11828
15 reactions and 14 genes.
The model file names no subsystems; reactions are grouped by the subsystem or pathway that their identifiers have in BiGG, VMH, KEGG or MetaCyc, so a group may be only a fragment of its pathway.
The model names genes by KEGG entries, such as cacn:RN83_00590. These are probably homologs, not this organism's own genes.

- L-Tyrosine + 2-Oxoglutarate <-> p-hydroxyphenylpyruvate + L-Glutamate in the cytosol. Tyrosine Transaminase (EC 2.6.1.1, 2.6.1.5, 2.6.1.57), encoded by cacn:RN83_00590 or pac:PPA1153 or pac:PPA0034.
- 2-Polyprenyl-6-methoxy-1,4-benzoquinone + S-Adenosyl-L-methionine <-> 2-Polyprenyl-3-methyl-6-methoxy-1,4-benzoquinone + S-Adenosyl-homocysteine + H+ in the cytosol. R08774 (EC 2.1.1.201), encoded by pad:TIIST44_02490.
- 2dmmq7 + S-Adenosyl-L-methionine <-> S-Adenosyl-homocysteine + H+ + mql7 in the cytosol. S-Adenosyl-L-Methione:Demethylmenaquinone Methyltransferase (EC 2.1.1.163), encoded by pad:TIIST44_02490.
- Demethylmenaquinol + S-Adenosyl-L-methionine <-> S-Adenosyl-homocysteine + H+ + Menaquinol in the cytosol. S-adenosyl-L-methione:demethylmenaquinol methyltransferase (EC 2.1.1.163), encoded by pad:TIIST44_02490.
- mql7 + NADH + H+ <-> Menaquinol + NAD in the cytosol. Nadh:Menaquinone Oxidoreductase (EC 1.6.5.2), encoded by dat:HRM2_16600 or fki:FK004_05220.
- 2-Octaprenyl-6-methoxy-1,4-benzoquinone + S-Adenosyl-L-methionine -> 2-Octaprenyl-3-methyl-6-methoxy-1,4-benzoquinone + S-Adenosyl-homocysteine + H+ in the cytosol. rxn03397_c (EC 2.1.1.201), encoded by pad:TIIST44_02490.
- SHCHC -> H2O + Succinylbenzoate in the cytosol. (1R,6R)-6-hydroxy-2-succinylcyclohexa-2,4-diene-1-carboxylate hydrolyase (2-succinylbenzoate-forming) (EC 4.2.1.113), encoded by pad:TIIST44_10140.
- Succinylbenzoate + ATP + CoA -> Succinylbenzoyl-CoA + PPi + AMP + H+ in the cytosol. O-Succinylbenzoate:CoA ligase (AMP-forming) (EC 6.2.1.26), encoded by pad:TIIST44_10120.
- Succinylbenzoyl-CoA + H+ <-> 1,4-Dihydroxy-2-naphthoyl-CoA + H2O in the cytosol. Naphthoate Synthase (EC 4.1.3.36), encoded by pac:PPA0907.
- H2O + 1,4-Dihydroxy-2-naphthoyl-CoA -> 1-4-Dihydroxy-2-naphthoate + CoA + H+ in the cytosol. 1,4-dihydroxy-2-naphthoyl-CoA hydrolase (EC 3.1.2.28), encoded by pad:TIIST44_10570.
- 1-4-Dihydroxy-2-naphthoate + Phytyl diphosphate -> Demethylphylloquinone + CO2 + PPi + 2 H+ in the cytosol. rxn04673 (EC 2.5.1.-), encoded by pad:TIIST44_02520.
- Demethylphylloquinone + S-Adenosyl-L-methionine -> Vitamin K1 + S-Adenosyl-homocysteine + H+ in the cytosol. rxn04674 (EC 2.1.1.163), encoded by pad:TIIST44_02490.
- Pyruvate + 4-Hydroxybenzoate -> Chorismate in the cytosol. chorismate pyruvate-lyase (4-hydroxybenzoate-forming) (EC 4.1.3.40), no gene assigned.
- Chorismate <-> Isochorismate in the cytosol. Menf (EC 5.4.4.2, 5.4.99.6), encoded by cacn:RN83_09980 or pad:TIIST44_10130.
- 2-Oxoglutarate + H+ + Isochorismate -> 2-Succinyl-5-enolpyruvyl-6-hydroxy-3-cyclohexene-1-carboxylate + CO2 in the cytosol. Sephchc Synthase (EC 2.2.1.9), encoded by pad:TIIST44_10135.

Genes: dat:HRM2_16600, fki:FK004_05220, cacn:RN83_00590, pac:PPA1153, pac:PPA0034, pac:PPA0907, pad:TIIST44_02490, cacn:RN83_09980, pad:TIIST44_10130, pad:TIIST44_10570, pad:TIIST44_10120, pad:TIIST44_10140, pad:TIIST44_02520, pad:TIIST44_10135